superpathway of chorismate metabolism in Lactiplantibacillus plantarum
Subsystem of Lactobacillus plantarum strain ZS2058 (Tjmoutinho/Lactobacillus), a genome-scale metabolic model of Lactiplantibacillus plantarum. It holds 3 reactions and 2 genes.
The model file names no subsystems; reactions are grouped by the subsystem or pathway that their identifiers have in BiGG, VMH, KEGG or MetaCyc, so a group may be only a fragment of its pathway.

1. GTP 7,8-8,9-dihydrolase (rxn00299_c), EC 3.5.4.16
   H2O + GTP -> Formate + H+ + 7,8-Dihydroneopterin 3'-triphosphate  (cytosol)
   Genes: 1590_._153_._peg_._2062 or 1590_._153_._peg_._2087

2. 1,4-dihydroxy-2-naphthoate octaprenyltransferase (rxn08333_c), EC 2.5.1.74
   1-4-Dihydroxy-2-naphthoate + Farnesylfarnesylgeraniol -> CO2 + PPi + 2-Demethylmenaquinol 8  (cytosol)

3. S-adenosylmethione:2-demthylmenaquinole methyltransferase (menaquinone 8) (rxn08130_c), EC 2.1.1.163
   S-Adenosyl-L-methionine + 2-Demethylmenaquinol 8 -> S-Adenosyl-homocysteine + H+ + Menaquinol 8  (cytosol)